Glycine, serine and threonine metabolism in an organism or community that the file does not name
Subsystem of SRR9219929.asm1 (Gibbons-Lab/2021_microbiome_course_data), a genome-scale metabolic model of an organism or community that the file does not name. It holds 4 reactions and 4 genes.
The model file names no subsystems; reactions are grouped by the subsystem or pathway that their identifiers have in BiGG, VMH, KEGG or MetaCyc, so a group may be only a fragment of its pathway.

reaction | equation | compartment | EC | gene rule | PMID
CHOLD3 | Choline + NADP+ -> Betaine aldehyde + H+ + NADPH | cytosol | - | k141_300_18 or k141_315_1 | -
BEF | Betaine aldehyde + FAD + H2O -> FADH2 + Glycine betaine + H+ | cytosol | - | - | -
Serine racemase | L-Serine <-> D-Serine | cytosol | 5.1.1.10, 5.1.1.18 | k141_118_80 | -
L-serine ammonia-lyase | L-Serine -> H+ + Ammonia + Pyruvate | cytosol | 4.3.1.15, 4.3.1.17, 4.3.1.19 | k141_328_8 | -